One subsystem of filtered-Reactions.tbl (DriesClose/Validation-PaRMMoSaHN), a genome-scale metabolic model of an organism or community that the file does not name: 5 reactions and 4 genes.

1. L-Tryptophan:2-oxoglutarate aminotransferase, EC 2.6.1.1, 2.6.1.57, 2.6.1.27
   2-Oxoglutarate + L-Tryptophan <-> L-Glutamate + Indolepyruvate  (cytosol)
   Genes: KDHFCO_00365 or KDHFCO_00920 or KDHFCO_10455
   KEGG R00684; MetaNetX MNXR104947

2. L-Phenylalanine:2-oxoglutarate aminotransferase, EC 2.6.1.1, 2.6.1.57, 2.6.1.27
   2-Oxoglutarate + L-Phenylalanine <-> L-Glutamate + Phenylpyruvate  (cytosol)
   Genes: KDHFCO_00365 or KDHFCO_00920 or KDHFCO_10455
   MetaNetX MNXR102631

3. 5-Hydroxy-L-tryptophan:2-oxoglutarate aminotransferase, EC 2.6.1.1, 2.6.1.57, 2.6.1.27
   2-Oxoglutarate + 5-Hydroxy-L-tryptophan <-> L-Glutamate + 5-Hydroxyindolepyruvate  (cytosol)
   Genes: KDHFCO_00365 or KDHFCO_00920 or KDHFCO_10455
   MetaNetX MNXR107675

4. phenylpyruvate carboxy-lyase (phenylacetaldehyde-forming), EC 4.1.1.43
   H+ + Phenylpyruvate -> CO2 + alpha-Tolualdehyde  (cytosol)
   Genes: KDHFCO_00400
   MetaNetX MNXR103152

5. 3-(indol-3-yl)pyruvate carboxy-lyase [(2-indol-3-yl)acetaldehyde-forming], EC 4.1.1.43
   H+ + Indolepyruvate -> CO2 + Indoleacetaldehyde  (cytosol)
   Genes: KDHFCO_00400
   KEGG R01974; MetaNetX MNXR100837

Subsystem: L-phenylalanine degradation II (anaerobic)